One subsystem of Model Exported from COBRA Toolbox (arendma/COMMIT), a genome-scale metabolic model of Chlamydomonas reinhardtii: 53 reactions and 38 genes.

1. 1-deoxy-D-xylulose-5-phosphate synthase, EC 2.2.1.7
   D-glyceraldehyde 3-phosphate + H+ + Pyruvate -> CO2 + 1-Deoxy-D-xylulose 5-phosphate  (chloroplast)
   Genes: Cre07.g356350.t1.1

2. 1-deoxy-D-xylulose-5-phosphate reductoisomerase, EC 1.1.1.267
   1-Deoxy-D-xylulose 5-phosphate + H+ + NADPH <-> 2-C-Methyl-D-erythritol 4-phosphate + NADP+  (chloroplast)
   Genes: Cre12.g546050.t1.2

3. 2-C-methyl-D-erythritol 4-phosphate cytidylyltransferase, EC 2.7.7.60
   2-C-Methyl-D-erythritol 4-phosphate + CTP <-> 4-(Cytidine 5'-diphospho)-2-C-methyl-D-erythritol + Diphosphate  (chloroplast)
   Genes: Cre16.g679669.t1.1

4. 4-(cytidine 5'-diphospho)-2-C-methyl-D-erythritol kinase, EC 2.7.1.148
   4-(Cytidine 5'-diphospho)-2-C-methyl-D-erythritol + ATP -> ADP + H+ + 2-Phospho-4-(cytidine 5'-diphospho)-2-C-methyl-D-erythritol  (chloroplast)
   Genes: Cre02.g145050.t1.2

5. 2-C-methyl-D-erythritol 2,4-cyclodiphosphate synthase, EC 4.6.1.12
   2-Phospho-4-(cytidine 5'-diphospho)-2-C-methyl-D-erythritol <-> 2-C-Methyl-D-erythritol 2,4-cyclodiphosphate + CMP  (chloroplast)
   Genes: Cre12.g503550.t1.2

6. 4-hydroxy-3-methylbut-2-en-1-yl diphosphate synthase, EC 1.17.4.3
   2-C-Methyl-D-erythritol 2,4-cyclodiphosphate + Protein dithiol <-> H+ + 1-Hydroxy-2-methyl-2-butenyl 4-diphosphate + H2O + Protein disulfide  (chloroplast)
   Genes: Cre12.g490350.t1.1

7. isopentenyl-diphosphate synthase, EC 1.17.1.2
   H+ + 1-Hydroxy-2-methyl-2-butenyl 4-diphosphate + NADPH -> H2O + Isopentenyl diphosphate + NADP+  (chloroplast)
   Genes: Cre08.g372950.t1.2

8. farnesyl pyrophosphate synthase, chloroplast, EC 2.5.1.10
   Geranyl diphosphate + Isopentenyl diphosphate -> trans,trans-Farnesyl diphosphate + H+ + Diphosphate  (chloroplast)
   Genes: Cre03.g207700.t1.1

9. geranylgeranyl diphosphate synthase
   trans,trans-Farnesyl diphosphate + Isopentenyl diphosphate -> Geranylgeranyl diphosphate + H+ + Diphosphate  (chloroplast)
   Genes: Cre12.g484200.t1.2 or Cre12.g511700.t1.2

10. geranylgeranyl diphosphate reductase, EC 1.3.1.83
   Geranylgeranyl diphosphate + 3 H+ + 3 NADPH <-> 3 NADP+ + Phytyl diphosphate  (chloroplast)
   Genes: Cre01.g050950.t1.2

11. homogentisate phytyltransferase, EC 2.5.1.115
   Homogentisate + Phytyl diphosphate -> CO2 + 2-Methyl-6-phytylquinol + Diphosphate  (chloroplast)
   Genes: Cre06.g283750.t1.2 or Cre09.g414000.t1.2

12. 2-methyl-6-phytylquinol methyltransferase, EC 2.1.1.295
   S-Adenosyl-L-methionine + 2-Methyl-6-phytylquinol <-> S-Adenosyl-L-homocysteine + 2,3-Dimethyl-5-phytylquinol + H+  (chloroplast)
   Genes: Cre14.g625450.t1.2 or Cre14.g625450.t2.1

13. tocopherol cyclase (gamma), EC 5.5.1.24
   2,3-Dimethyl-5-phytylquinol -> gamma-Tocopherol  (chloroplast)
   Genes: Cre01.g013801.t1.2

14. gamma-tocopherol methyltransferase, EC 2.1.1.95
   S-Adenosyl-L-methionine + gamma-Tocopherol -> S-Adenosyl-L-homocysteine + alpha-Tocopherol + H+  (chloroplast)
   Genes: Cre09.g393400.t1.2

15. tocopherol cyclase (delta), EC 5.5.1.24
   2-Methyl-6-phytylquinol -> delta-Tocopherol  (chloroplast)
   Genes: Cre01.g013801.t1.2

16. delta-tocopherol methyltransferase, EC 2.1.1.95
   S-Adenosyl-L-methionine + delta-Tocopherol -> S-Adenosyl-L-homocysteine + beta-Tocopherol + H+  (chloroplast)
   Genes: Cre09.g393400.t1.2

17. beta-tocopherol methyltransferase
   S-Adenosyl-L-methionine + beta-Tocopherol -> S-Adenosyl-L-homocysteine + alpha-Tocopherol + H+  (chloroplast)

18. geranyl pyrophosphate synthase, chloroplast, EC 2.5.1.1
   Dimethylallyl diphosphate + Isopentenyl diphosphate -> Geranyl diphosphate + H+ + Diphosphate  (chloroplast)
   Genes: Cre12.g484200.t1.2 or Cre12.g511700.t1.2

19. isopentenyl-diphosphate Delta-isomerase, chloroplast, EC 5.3.3.2
   Isopentenyl diphosphate -> Dimethylallyl diphosphate  (chloroplast)
   Genes: Cre11.g467544.t1.1

20. dimethylallyl-diphosphate synthase, EC 1.17.1.2
   H+ + 1-Hydroxy-2-methyl-2-butenyl 4-diphosphate + NADPH -> Dimethylallyl diphosphate + H2O + NADP+  (chloroplast)
   Genes: Cre08.g372950.t1.2

21. isopentenyl-diphosphate Delta-isomerase
   Isopentenyl diphosphate -> Dimethylallyl diphosphate  (cytosol)
   Genes: Cre08.g381800.t1.1 or Cre11.g467544.t1.1

22. geranyl pyrophosphate synthase
   Dimethylallyl diphosphate + Isopentenyl diphosphate -> Geranyl diphosphate + Diphosphate  (cytosol)
   Genes: Cre12.g484200.t1.2 or Cre12.g511700.t1.2

23. farnesyl pyrophosphate synthase
   Geranyl diphosphate + Isopentenyl diphosphate -> trans,trans-Farnesyl diphosphate + Diphosphate  (cytosol)
   Genes: Cre03.g207700.t1.1

24. presqualene-diphosphate synthase, EC 2.5.1.103, 2.5.1.21, 2.5.1.96
   2 trans,trans-Farnesyl diphosphate -> Diphosphate + Presqualene diphosphate  (cytosol)
   Genes: Cre03.g175250.t1.2 or Cre03.g175250.t2.1

25. squalene synthase, EC 1.3.1.96, 2.5.1.21
   H+ + NADPH + Presqualene diphosphate -> NADP+ + Diphosphate + Squalene  (cytosol)
   Genes: Cre03.g175250.t1.2 or Cre03.g175250.t2.1

26. squalene monooxygenase, EC 1.14.13.132, 1.14.14.17, 1.14.99.7
   H+ + NADPH + O2 + Squalene <-> H2O + NADP+ + (S)-Squalene-2,3-epoxide  (cytosol)
   Genes: Cre17.g734644.t1.1

27. cycloartenol synthase, EC 5.4.99.8
   (S)-Squalene-2,3-epoxide <-> Cycloartenol  (cytosol)
   Genes: Cre01.g011100.t1.2 or Cre01.g011100.t2.1

28. cycloartenol 24-C-methyltransferase, EC 2.1.1.142, 2.1.1.41
   S-Adenosyl-L-methionine + Cycloartenol <-> S-Adenosyl-L-homocysteine + H+ + 24-Methylenecycloartanol  (cytosol)
   Genes: Cre12.g503650.t1.2

29. cycloeucalenol synthase
   2 H+ + 24-Methylenecycloartanol + NADPH + 2 O2 <-> Cycloeucalenol + Formate + 2 H2O + NADP+  (cytosol)

30. cycloeucalenol cycloisomerase, EC 5.5.1.9
   Cycloeucalenol <-> Obtusifoliol  (cytosol)
   Genes: Cre16.g657300.t1.2

31. obtusifoliol,NADPH:oxygen oxidoreductase (14-methyl cleaving), EC 1.14.13.70
   2 H+ + 3 NADPH + 3 O2 + Obtusifoliol -> Formate + 4 H2O + 4alpha-Methyl-5alpha-ergosta-8,14,24(28)-trien-3beta-ol + 3 NADP+  (cytosol)
   Genes: Cre02.g092350.t1.2

32. 4alpha-methylzymosterol demethylase
   4alpha-Methylzymosterol + 2 H+ + NADPH + 2 O2 <-> Formate + 2 H2O + NADP+ + Zymosterol  (cytosol)

33. lanosterol,NADPH:oxygen oxidoreductase (14-methyl cleaving)
   2 H+ + Lanosterol + 3 NADPH + 3 O2 <-> 4,4-Dimethyl-5alpha-cholesta-8,14,24-trien-3beta-ol + Formate + 4 H2O + 3 NADP+  (cytosol)
   Genes: Cre02.g092350.t1.2

34. 4,4-dimethyl-5alpha-cholesta-8,24-dien-3beta-ol:NADP+ D14-oxidoreductase
   4,4-Dimethyl-5alpha-cholesta-8,14,24-trien-3beta-ol + H+ + NADPH <-> 4,4-dimethyl-5alpha-cholesta-8,24-dien-3beta-ol + NADP+  (cytosol)
   Genes: Cre02.g076800.t1.2

35. 4,4-dimethyl-5alpha-cholesta-8,24-dien-3beta-ol monooxygenase
   4,4-dimethyl-5alpha-cholesta-8,24-dien-3beta-ol + 2 H+ + 3 NADPH + 3 O2 <-> 4alpha-Methylzymosterol-4-carboxylate + 4 H2O + 3 NADP+  (cytosol)
   Genes: Cre02.g103500.t1.2

36. 4alpha-methylzymosterol-4-carboxylate 3-dehydrogenase (decarboxylating)
   4alpha-Methylzymosterol-4-carboxylate + NADP+ -> 3-Keto-4-methylzymosterol + CO2 + NADPH  (cytosol)
   Genes: Cre12.g518650.t1.2 or Cre10.g442200.t1.2

37. 4alpha-methylzymosterol reductase
   3-Keto-4-methylzymosterol + 2 H2O + NADP+ <-> 4alpha-Methylzymosterol + H+ + NADPH + O2  (cytosol)

38. delta8,24-cholestadien-3beta-ol delta7-delta8-isomerase, EC 5.3.3.5
   Zymosterol -> 5alpha-Cholesta-7,24-dien-3beta-ol  (cytosol)
   Genes: Cre12.g557900.t1.2 or Cre12.g557950.t1.2

39. 7-dehydrodesmosterol desaturase
   5alpha-Cholesta-7,24-dien-3beta-ol + FAD <-> 7-Dehydrodesmosterol + FADH2  (cytosol)

40. desmosterol desaturase
   7-Dehydrodesmosterol + FADH2 <-> Desmosterol + FAD  (cytosol)

41. desmosterol reductase, EC 1.3.1.72
   Desmosterol + H+ + NADPH -> Cholesterol + NADP+  (cytosol)

42. 7-dehydroesmosterol reductase, EC 1.3.1.72
   7-Dehydrodesmosterol + H+ + NADPH -> Cholesta-5,7-dien-3beta-ol + NADP+  (cytosol)

43. vitamin D3 synthesis (non-enzymatic, UV-light requiring)
   Cholesta-5,7-dien-3beta-ol + photon (281 to 306 nm, UVB) -> Vitamin D3  (cytosol)

44. calcidiol synthase
   Reduced ferredoxin + O2 + Vitamin D3 <-> 25-Hydroxyvitamin D3 + Oxidized ferredoxin + H2O  (cytosol)
   Genes: Cre01.g006100.t1.2 or Cre12.g487900.t1.2 or Cre06.g291650.t1.2

45. calcidiol 1-monooxygenase, EC 1.14.13.13
   25-Hydroxyvitamin D3 + H+ + NADPH + O2 <-> Calcitriol + H2O + NADP+  (cytosol)
   Genes: Cre16.g659200.t1.1

46. 5alpha-cholesta-7,24-dien-3beta-ol D24-reductase, EC 1.3.1.72
   5alpha-Cholesta-7,24-dien-3beta-ol + H+ + NADPH -> Lathosterol + NADP+  (cytosol)

47. lathosterol, NADPH:oxygen 5-oxidoreductase, EC 1.14.21.6
   H+ + Lathosterol + NADPH + O2 -> Cholesta-5,7-dien-3beta-ol + 2 H2O + NADP+  (cytosol)
   Genes: Cre16.g663950.t1.2

48. zymosterol reductase, EC 1.3.1.72
   H+ + NADPH + Zymosterol -> NADP+ + Zymostenol  (cytosol)

49. 5alpha-cholest-7-en-3beta-ol delta7-delta8-isomerase, EC 5.3.3.5
   Zymostenol -> Lathosterol  (cytosol)
   Genes: Cre12.g557900.t1.2 or Cre12.g557950.t1.2

50. 4alpha-methyl-5alpha-ergosta-8,14,24(28)-trien-3beta-ol reductase, EC 1.3.1.70
   H+ + 4alpha-Methyl-5alpha-ergosta-8,14,24(28)-trien-3beta-ol + NADPH <-> 4alpha-Methylfecosterol + NADP+  (cytosol)
   Genes: Cre02.g076800.t1.2

51. lanosterol synthase
   (S)-Squalene-2,3-epoxide <-> Lanosterol  (cytosol)

52. Homogentisate solanesyltransferase
   H+ + Homogentisate + Solanesyl pyrophosphate -> CO2 + 2-Methyl-6-solanyl-1,4-benzoquinol + Diphosphate  (chloroplast)
   Genes: Cre06.g283750.t1.2 or Cre09.g414000.t1.2

53. S-adenosyl-L-methionine:2-methyl-6-solanyl-1,4-benzoquinol C3-methyltransferase
   S-Adenosyl-L-methionine + 2-Methyl-6-solanyl-1,4-benzoquinol -> S-Adenosyl-L-homocysteine + H+ + Plastoquinol A  (chloroplast)
   Genes: Cre14.g625450.t1.2 or Cre14.g625450.t2.1

Subsystem: Biosynthesis of steroids